One subsystem of 1946109.0 (lanl/friendlyNets), a genome-scale metabolic model of Bifidobacterium sp. UBA6881: 15 reactions and 13 genes.
The model file names no subsystems; reactions are grouped by the subsystem or pathway that their identifiers have in BiGG, VMH, KEGG or MetaCyc, so a group may be only a fragment of its pathway.

1. (1S,2R)-1-C-(indol-3-yl)glycerol 3-phosphate D-glyceraldehyde-3-phosphate-lyase, EC 4.1.2.8, 4.2.1.20
   Indoleglycerol phosphate <=> Glyceraldehyde3-phosphate + indol  (cytosol)
   Genes: WP_267450287.1 and WP_267450573.1

2. L-serine hydro-lyase (adding indole; L-tryptophan-forming), EC 4.2.1.122, 4.2.1.20
   L-Serine + indol => L-Tryptophan + H2O  (cytosol)
   Genes: WP_267450287.1 and WP_267450573.1

3. L-arogenate:NADP+ oxidoreductase, EC 1.3.1.78, 1.3.1.79
   Pretyrosine + NADP => L-Tyrosine + NADPH + CO2  (cytosol)
   Genes: WP_267450583.1

4. ATP:shikimate 3-phosphotransferase, EC 2.7.1.71
   Shikimate + ATP => 3-phosphoshikimate + ADP + H+  (cytosol)
   Genes: WP_267450193.1

5. Phosphoenolpyruvate:3-phosphoshikimate 5-O-(1-carboxyvinyl)-transferase, EC 2.5.1.19
   Phosphoenolpyruvate + 3-phosphoshikimate <=> Phosphate + 5-O--1-Carboxyvinyl-3-phosphoshikimate  (cytosol)
   Genes: WP_267450162.1

6. 5-O-(1-Carboxyvinyl)-3-phosphoshikimate phosphate-lyase (chorismate-forming), EC 4.2.3.5
   5-O--1-Carboxyvinyl-3-phosphoshikimate => Phosphate + Chorismate  (cytosol)
   Genes: WP_267450192.1

7. Chorismate pyruvatemutase, EC 5.4.99.5
   Chorismate => Prephenate  (cytosol)
   Genes: WP_267450357.1 or WP_267450677.1

8. Prephenate:NAD+ oxidoreductase(decarboxylating), EC 1.3.1.12
   Prephenate + NAD => p-hydroxyphenylpyruvate + NADH + CO2  (cytosol)
   Genes: WP_267450162.1

9. prephenate hydro-lyase (decarboxylating; phenylpyruvate-forming), EC 4.2.1.51, 4.2.1.91
   H+ + Prephenate => Phenylpyruvate + H2O + CO2  (cytosol)
   Genes: WP_267450677.1 or WP_267450357.1

10. Shikimate:NADP+ 3-oxidoreductase, EC 1.1.1.25, 1.1.1.282
   NADP + Shikimate <=> 3-Dehydroshikimate + NADPH + H+  (cytosol)
   Genes: WP_267450228.1

11. N-(5-Phospho-D-ribosyl)anthranilate:pyrophosphate phosphoribosyl-transferase, EC 2.4.2.18
   Anthranilate + PRPP => N-5-phosphoribosyl-anthranilate + PPi + H+  (cytosol)
   Genes: WP_267450341.1

12. Phosphoenolpyruvate:D-erythrose-4-phosphate C-(1-carboxyvinyl)transferase (phosphate hydrolysing, 2-carboxy-2-oxoethyl-forming), EC 2.5.1.54, 4.1.2.15
   H2O + Phosphoenolpyruvate + D-Erythrose4-phosphate => Phosphate + DAHP  (cytosol)
   Genes: WP_267450801.1 or WP_267450800.1

13. 2-Dehydro-3-deoxy-D-arabino-heptonate 7-phosphate phosphate-lyase (cyclyzing), EC 4.2.3.4
   DAHP => 5-Dehydroquinate + Phosphate  (cytosol)
   Genes: WP_267450193.1

14. 3-Dehydroquinate hydro-lyase, EC 4.2.1.10
   5-Dehydroquinate => H2O + 3-Dehydroshikimate  (cytosol)
   Genes: WP_220235901.1

15. L-arogenate:NAD+ oxidoreductase, EC 1.3.1.43, 1.3.1.79
   NAD + Pretyrosine => NADH + CO2 + L-Tyrosine  (cytosol)
   Genes: WP_267450583.1

Genes: WP_267450287.1, WP_267450573.1, WP_267450583.1, WP_267450193.1, WP_267450162.1, WP_267450357.1, WP_267450677.1, WP_267450228.1, WP_267450192.1, WP_267450341.1, WP_220235901.1, WP_267450801.1, WP_267450800.1

Subsystem: Phenylalanine, tyrosine and tryptophan biosynthesis